One subsystem of The Consensus Genome-Scale Metabolic Model of Yeast (hongzhonglu/digital_cell_course), a genome-scale metabolic model of Saccharomyces cerevisiae S288C: 12 reactions and 21 genes.

reaction | equation | compartment | EC | gene rule | PMID
5-aminolevulinate synthase | H+ + L-glycine + succinyl-CoA => 5-aminolevulinate + CO2 + CoA | mitochondrion | 2.3.1.37 | HEM1 | -
porphobilinogen synthase | 2 5-aminolevulinate => H+ + 2 H2O + porphobilinogen | cytoplasm | 4.2.1.24 | HEM2 | -
hydroxymethylbilane synthase | H2O + 4 porphobilinogen => 4 ammonium + preuroporphyrinogen | cytoplasm | 2.5.1.61 | HEM3 | -
uroporphyrinogen-III synthase | preuroporphyrinogen => H2O + uroporphyrinogen III | cytoplasm | 4.2.1.75 | HEM4 | -
uroporphyrinogen decarboxylase (uroporphyrinogen III) | 4 H+ + uroporphyrinogen III => 4 CO2 + coproporphyrinogen III | cytoplasm | 4.1.1.37 | HEM12 | -
coproporphyrinogen oxidase (O2 required) | coproporphyrinogen III + 2 H+ + oxygen => 2 CO2 + 2 H2O + protoporphyrinogen | cytoplasm | 1.3.3.3 | HEM13 | -
protoporphyrinogen oxidase | 3 oxygen + 2 protoporphyrinogen => 6 H2O + 2 protoporphyrin | mitochondrion | 1.3.3.4 | HEM14 | -
ferrochelatase | iron(2+) + protoporphyrin => ferroheme b + 2 H+ | mitochondrion | 4.99.1.1 | HEM15 | -
Heme O synthase | farnesyl diphosphate + ferroheme b + H2O => diphosphate + heme o | mitochondrion | 2.5.1.- | COX10 | 11788607
heme O monooxygenase | heme o + NADH + oxygen => H2O + heme a + NAD | mitochondrion | 1.18.1.6 | COX15 or (ARH1 and YAH1) | 11788607
Cytochrome c apocytochrome-c-lyase | Cytochrome c <=> ferroheme b + Apocytochrome c | mitochondrion | 4.4.1.17, 4.4.1.- | CYC3 or CYT2 | -
Fe(II):NADP+ oxidoreductase | NADPH [cytoplasm] + 2 iron(3+) [extracellular] <=> H+ [cytoplasm] + 2 iron(2+) [cytoplasm] + NADP(+) [cytoplasm] | several | 1.16.1.7 | FRE8 or FRE2 or FRE1 or FRE4 or FRE7 or FRE3 or FRE5 | -

Genes: HEM1, HEM13, HEM15, COX15, ARH1, YAH1, COX10, HEM3, HEM2, HEM14, HEM12, HEM4, CYC3, CYT2, FRE8, FRE2, FRE1, FRE4, FRE7, FRE3, FRE5

Subsystem: Porphyrin and chlorophyll metabolism